blankName (saracardoso/Metabolic_Models), a genome-scale metabolic model of Homo sapiens: subsystems with one or two reactions

Fatty acid desaturation (odd-chain)
1. MAR02288, EC 1.14.19.1
   H+ + heptadecanoyl-CoA + NADPH + O2 → (10Z)-heptadecenoyl-CoA + 2 H2O + NADP+  (cytosol)
   Genes: SCD or SCD5 Closed in the default model.
2. MAR02289, EC 1.14.19.1
   H+ + heptadecanoyl-CoA + NADPH + O2 → 9-heptadecenoyl-CoA + 2 H2O + NADP+  (cytosol)
   Genes: SCD or SCD5

Lipoic acid metabolism
1. MAR06397, EC 1.8.1.4
   H+ + lipoic acid + NADH ⇌ dihydrolipoate + NAD+  (cytosol)
   Genes: DLD

Beta oxidation of odd-chain fatty acids (peroxisomal)
1. MAR03056
   10 CoA + 10 H2O + 10 NAD+ + 10 O2 + tricosanoyl-CoA → 10 acetyl-CoA + 10 H+ + 10 H2O2 + 10 NADH + propanoyl-CoA  (peroxisome)
   Evidence: PMID 16756494

Urea cycle
1. Carbon-Dioxide:Ammonia Ligase (ADP-Forming, Carbamate-Phosphorylating) (MAR02006), EC 6.3.4.16
   2 ATP + CO2 + H2O + NH4+ → 2 ADP + carbamoyl-phosphate + 3 H+ + Pi  (mitochondria)
   Genes: CPS1
   Evidence: PMID 15897806, 175068, 2893372, 3886433, 4347313, 7248316 Closed in the default model.
2. RE0691C (MAR02527)
   4-aminobutanal ⇌ 1-pyrroline + H2O  (cytosol)
   Evidence: PMID 10047787, 7040832

Vitamin C metabolism
1. RE2898C (MAR03265), EC 1.1.1.188
   monodehydroascorbate → dehydroascorbic acid + H+  (cytosol)
   Evidence: PMID 11160563

Vitamin B2 metabolism
1. FAD Diphosphatase (MAR08968)
   FAD + H2O → AMP + 2 H+ + FMN  (extracellular)
   Genes: ENPP1

CoA catabolism
1. Lysosomal Acid Phosphorylase (CoA) (MAR08978)
   H2O + CoA → Pi + dephospho-CoA  (extracellular) Closed in the default model.

Hippurate metabolism
1. Benzoyl Coenzyme A Formation (MAR10457)
   ATP + CoA + benzoate → AMP + PPi + Benzoyl Coenzyme A  (mitochondria)
   Evidence: PMID 20849615, 23342949
2. Hippurate (Benzoylglycinate) Formation (MAR10458)
   glycine + Benzoyl Coenzyme A → CoA + H+ + hippurate  (mitochondria)
   Evidence: PMID 20849615, 23342949